Phenylalanine, tyrosine and tryptophan biosynthesis in an organism or community that the file does not name
Subsystem of Klebsiella_1 (cgj-tang/MAMBO_MCMC_run), a genome-scale metabolic model of an organism or community that the file does not name. It holds 18 reactions and 26 genes.
The model file names no subsystems; reactions are grouped by the subsystem or pathway that their identifiers have in BiGG, VMH, KEGG or MetaCyc, so a group may be only a fragment of its pathway.

1. Phosphoenolpyruvate:D-erythrose-4-phosphate, EC 2.5.1.54, 4.1.2.15
   H2O + Phosphoenolpyruvate + D-Erythrose4-phosphate -> Phosphate + H+ + DAHP  (cytosol_0)
   Genes: unknown gene and ((kb|g.2716.peg.410) or (kb|g.2716.peg.2697) or (kb|g.2716.peg.1499)) and unknown gene

2. 2-Dehydro-3-deoxy-D-arabino-heptonate 7-phosphate phosphate-lyase, EC 4.2.3.4
   DAHP -> Phosphate + H+ + 5-Dehydroquinate  (cytosol_0)
   Genes: kb|g.2716.peg.2385

3. 3-Dehydroquinate hydro-lyase, EC 4.2.1.10
   5-Dehydroquinate -> H2O + 3-Dehydroshikimate  (cytosol_0)
   Genes: (kb|g.2716.peg.3622) or (kb|g.2716.peg.3601)

4. Shikimate:NADP+ 5-oxidoreductase, EC 1.1.1.25, 1.1.1.282
   NADP + Shikimate <-> NADPH + H+ + 3-Dehydroshikimate  (cytosol_0)
   Genes: (kb|g.2716.peg.3323) or (kb|g.2716.peg.4952) or ((kb|g.2716.peg.1592) or (kb|g.2716.peg.3305) or (kb|g.2716.peg.3222))

5. Quinate:pyrroloquinoline-quinone 5-oxidoreductase, EC 1.1.5.8, 1.1.99.25
   Pyrroloquinoline-quinone + Quinate -> 5-Dehydroquinate + PQQH2  (cytosol_0)
   Genes: (kb|g.2716.peg.1142) or (kb|g.2716.peg.1908)

6. L-Aspartate:2-oxoglutarate aminotransferase, EC 2.6.1.57, 2.6.1.78
   Oxaloacetate + Pretyrosine <-> L-Aspartate + Prephenate  (cytosol_0)
   Genes: (kb|g.2716.peg.4735) or (kb|g.2716.peg.2106)

7. Prephenate hydro-lyase (decarboxylating), EC 4.2.1.51, 4.2.1.91
   H+ + Prephenate -> H2O + CO2 + Phenylpyruvate  (cytosol_0)
   Genes: (kb|g.2716.peg.784) or (kb|g.2716.peg.776)

8. Prephenate:NADP+ oxidoreductase(decarboxylating), EC 1.3.1.13
   NADP + Prephenate -> NADPH + CO2 + p-hydroxyphenylpyruvate  (cytosol_0)
   Genes: kb|g.2716.peg.531

9. Prephenate:NAD+ oxidoreductase(decarboxylating), EC 1.3.1.12
   NAD + Prephenate -> NADH + CO2 + p-hydroxyphenylpyruvate  (cytosol_0)
   Genes: kb|g.2716.peg.531

10. 5-O-(1-Carboxyvinyl)-3-phosphoshikimate phosphate-lyase, EC 4.2.3.5
   5-O--1-Carboxyvinyl-3-phosphoshikimate -> Phosphate + H+ + Chorismate  (cytosol_0)
   Genes: kb|g.2716.peg.699

11. Chorismate pyruvate-lyase (amino-accepting), EC 4.1.3.27
   NH3 + Chorismate -> H2O + Pyruvate + H+ + Anthranilate  (cytosol_0)
   Genes: (kb|g.2716.peg.2214) and (kb|g.2716.peg.2897)

12. N-(5-Phospho-D-ribosyl)anthranilate:pyrophosphate, EC 2.4.2.18
   Anthranilate + PRPP -> PPi + N-5-phosphoribosyl-anthranilate  (cytosol_0)
   Genes: kb|g.2716.peg.2214

13. N-(5-Phospho-beta-D-ribosyl)anthranilate ketol-isomerase, EC 5.3.1.24
   N-5-phosphoribosyl-anthranilate <-> 1-(2-carboxyphenylamino)-1-deoxyribulose 5-phosphate  (cytosol_0)
   Genes: kb|g.2716.peg.2382

14. 1-(2-Carboxyphenylamino)-1-deoxy-D-ribulose-5-phosphate, EC 4.1.1.48
   H+ + 1-(2-carboxyphenylamino)-1-deoxyribulose 5-phosphate -> H2O + CO2 + Indoleglycerol phosphate  (cytosol_0)
   Genes: kb|g.2716.peg.2382

15. (1S,2R)-1-C-(indol-3-yl)glycerol 3-phosphate, EC 4.1.2.8, 4.2.1.20
   Indoleglycerol phosphate <-> Glyceraldehyde3-phosphate + indol  (cytosol_0)
   Genes: (kb|g.2716.peg.2732) and (kb|g.2716.peg.2295)

16. L-Serine hydro-lyase (adding indoleglycerol-phosphate), EC 4.2.1.122, 4.2.1.20
   L-Serine + indol -> H2O + L-Tryptophan  (cytosol_0)
   Genes: (kb|g.2716.peg.2732) and (kb|g.2716.peg.2295)

17. Chorismate pyruvate-lyase (amino-accepting), EC 4.1.3.27
   L-Glutamine + Chorismate -> Pyruvate + L-Glutamate + H+ + Anthranilate  (cytosol_0)
   Genes: (kb|g.2716.peg.2214) and (kb|g.2716.peg.2897)

18. ATP:shikimate 3-phosphotransferase, EC 2.7.1.71
   ATP + Shikimate <-> ADP + 3-phosphoshikimate  (cytosol_0)
   Genes: (kb|g.2716.peg.2041) or (kb|g.2716.peg.3489)